AGORA2 Klebsiella pneumoniae subsp pneumoniae ST258 490: Aminobenzoate degradation
Organism: Klebsiella pneumoniae subsp pneumoniae ST258 490
9 reactions and 17 genes.
Reactions are grouped by the subsystem they have in other AGORA2 strains.

- 4-hydroxybenzoate + H+ ⇌ CO2 + Phenol in the cytoplasm. 4 hydroxybenzoate carboxy lyase phenol forming, encoded by B333_RS0123675. MetaNetX MNXR7063.
- Aryl dialkyl phosphate + H2O ⇌ Dialkyl phosphate + H+ + Phenol in the cytoplasm. Aryl dialkyl phosphate hydrolase, encoded by B333_RS0105905 or WP_002923203.1.
- 4-nitrophenyl phosphate(2-) + H2O → H+ + phosphate + 4-Hydroxynitrobenzene, p-Nitrophenol in the cytoplasm. 4-Nitrophenyl phosphate phosphohydrolase (EC 3.1.3.1, 3.1.3.2, 3.1.3.41), encoded by WP_004232385.1 or B333_RS0121165 or WP_002904854.1 or WP_002902516.1 or WP_002904861.1 or WP_002895889.1 or WP_004151530.1. MetaNetX MNXR6332.
- anthranilate + ATP ⇌ N-Adenylylanthranilate + Diphosphate in the cytoplasm. ATP:anthranilate N-adenylyltransferase, encoded by B333_RS0110875.
- 4-Aminobenzoate + 2 H+ + NADPH + O2 → 4-Aminophenol + CO2 + H2O + NADP+ in the cytoplasm. 4-aminobenzoate,NADPH:oxygen oxidoreductase (1-hydroxylating, decarboxylating), encoded by WP_002887467.1 or B333_RS0121860.
- 4-Aminobenzoate + 2 H+ + NADH + O2 → 4-Aminophenol + CO2 + H2O + NAD+ in the cytoplasm. 4-aminobenzoate,NADH:oxygen oxidoreductase (1-hydroxylating, decarboxylating), encoded by WP_002887467.1 or B333_RS0121860.
- Benzamide + H2O → benzoate + Ammonium in the cytoplasm. Acylamide aminohydrolase (EC 3.5.1.4), encoded by B333_RS0113725 or B333_RS0124640. MetaNetX MNXR93869.
- Digallate + H2O ⇌ 2 Gallate + H+ in the cytoplasm. Digallate acylhydrolase, encoded by WP_004151556.1.
- Dihydrophloroglucinol + H2O ⇌ 3-Hydroxy-5-oxohexanoate + H+ in the cytoplasm. Dihydrophloroglucinol hydrolase, encoded by B333_RS0117710.

Genes: B333_RS0123675, WP_004232385.1, B333_RS0121165, WP_002904854.1, WP_002902516.1, WP_002904861.1, WP_002895889.1, WP_004151530.1, B333_RS0110875, WP_002887467.1, B333_RS0121860, B333_RS0105905, WP_002923203.1, B333_RS0113725, B333_RS0124640, WP_004151556.1, B333_RS0117710